Iron uptake and metabolism in an organism or community that the file does not name
Subsystem of SRR9274796.asm1 (Gibbons-Lab/2021_microbiome_course_data), a genome-scale metabolic model of an organism or community that the file does not name. It holds 6 reactions and 2 genes.
The model file names no subsystems; reactions are grouped by the subsystem or pathway that their identifiers have in BiGG, VMH, KEGG or MetaCyc, so a group may be only a fragment of its pathway.

1. Iron transport from ferric dicitrate via ABC system  periplasm
   ATP [cytosol] + Fe(III)dicitrate [periplasm] + H2O [cytosol] → ADP [cytosol] + Fe(III)dicitrate [cytosol] + H+ [cytosol] + Phosphate [cytosol]
   Genes: k141_22_82

2. Ferric dicitrate chelation
   2 Citrate + Iron (Fe3+) ⇌ Fe(III)dicitrate  (cytosol)
   Genes: none (spontaneous)

3. Ferrypioverdine  Pputida specific  Ton dependent transport
   Ferrypyoverdine P putida KT2440 specific [extracellular space] + H+ [periplasm] → Ferrypyoverdine P putida KT2440 specific [periplasm] + H+ [cytosol]

4. Ferrypyoverdine  dissociation reduction  Pputida specific
   2 Ferrypyoverdine P putida KT2440 specific + Reduced pyrroloquinoline-quinone ⇌ 2 Fe2+ + 2 H+ + Pyrroloquinoline-quinone + 2 Pyoverdine P putida specific  (periplasm)

5. Pyoverdine export system
   ATP [cytosol] + H2O [cytosol] + Pyoverdine P putida specific [periplasm] → ADP [cytosol] + H+ [cytosol] + Phosphate [cytosol] + Pyoverdine P putida specific [extracellular space]
   Genes: k141_54_156

6. Ferripyoverdine complex formation  P putida KT2440 specific
   Iron (Fe3+) + Pyoverdine P putida specific ⇌ Ferrypyoverdine P putida KT2440 specific  (extracellular space)
   Genes: none (spontaneous)

Genes: k141_22_82, k141_54_156